Lipopolysaccharide Biosynthesis / Recycling in Corynebacterium glutamicum ATCC 13032
Subsystem of KBase model GCF_000011325.1, a genome-scale metabolic model of Corynebacterium glutamicum ATCC 13032. It holds 10 reactions.
The model file names no subsystems; reactions are grouped by the subsystem or pathway that their identifiers have in BiGG, VMH, KEGG or MetaCyc, so a group may be only a fragment of its pathway.

1. LPS heptose kinase I (LPS core synthesis) (rxn08708_c0)
   ATP + heptosyl-heptosyl-kdo2-lipidA → ADP + 4 H+ + phospho-heptosyl-heptosyl-kdo2-lipidA  (cytosol)

2. heptosyltransferase III (LPS core synthesis) (rxn08712_c0)
   ADP-L-glycero-D-manno-heptose + phospho-heptosyl-heptosyl-kdo2-lipidA → ADP + heptosyl-phospho-heptosyl-heptosyl-kdo2-lipidA  (cytosol)

3. LPS heptose kinase II (LPS core synthesis) (rxn08709_c0)
   ATP + heptosyl-phospho-heptosyl-heptosyl-kdo2-lipidA → ADP + H+ + phospho-heptosyl-phospho-heptosyl-heptosyl-kdo2-lipidA  (cytosol)

4. 3-deoxy-D-manno-octulosonic acid transferase III (LPS core biosynthesis) (rxn08954_c0)
   CMP-KDO + phospho-heptosyl-phospho-heptosyl-heptosyl-kdo2-lipidA → CMP + H+ + kdo-phospho-heptosyl-phospho-heptosyl-heptosyl-kdo2-lipidA  (cytosol)

5. rhamnosyltransferase I (LPS core biosynthesis) (rxn09225_c0)
   4 H+ + dTDP-rhamnose + kdo-phospho-heptosyl-phospho-heptosyl-heptosyl-kdo2-lipidA → dTDP + inner core oligosaccharide lipid A  (cytosol)

6. glucosyltransferase I (LPS core synthesis) (rxn08618_c0)
   UDP-glucose + inner core oligosaccharide lipid A → UDP + 4 H+ + glucosyl-inner core oligosaccharide lipid A  (cytosol)

7. galactosyltransferase I (LPS core synthesis) (rxn08583_c0)
   UDP-glucose + glucosyl-inner core oligosaccharide lipid A → UDP + galactosyl-glucosyl-inner core oligosaccharide lipid A  (cytosol)

8. glucosyltransferase II (LPS core synthesis) (rxn08619_c0)
   UDP-glucose + galactosyl-glucosyl-inner core oligosaccharide lipid A → UDP + glucosyl-galactosyl-glucosyl-inner core oligosaccharide lipid A  (cytosol)

9. glucosyltransferase III (LPS core synthesis) (rxn08620_c0)
   UDP-glucose + glucosyl-galactosyl-glucosyl-inner core oligosaccharide lipid A → UDP + glucosyl-glucosyl-galactosyl-glucosyl-inner core oligosaccharide lipid A  (cytosol)

10. heptosyltransferase IV (LPS core synthesis) (rxn08713_c0)
   ADP-L-glycero-D-manno-heptose + glucosyl-glucosyl-galactosyl-glucosyl-inner core oligosaccharide lipid A → ADP + core oligosaccharide lipid A  (cytosol)